BC04_62 (blhansen/GEM_method_review): Glycosylphosphatidylinositol (GPI)-anchor biosynthesis
Organism: an organism or community that the file does not name
18 reactions and 18 genes.
The model file names no subsystems; reactions are grouped by the subsystem or pathway that their identifiers have in BiGG, VMH, KEGG or MetaCyc, so a group may be only a fragment of its pathway.

1. GlcN-acylPI mannosyltransferase, endoplasmic reticulum (GPIMTer_U)
   dolichyl D-mannosyl phosphate + N-acetyl-D-glucosaminylphosphatidylinositol → dolichyl phosphate(2-) + 2 H+ + mannosyl-glucosaminyl-acylphosphatidylinositiol (H2)  (endoplasmic reticulum)

2. H2 phosphoethanolaminyl transferase, endoplasmic reticulum (H2ETer)
   mannosyl-glucosaminyl-acylphosphatidylinositiol (H2) + phosphatidylethanolamine → diglyceride + phosphoethanolaminyl-mannosyl-glucosylaminyl-acylphosphatidylinositol (H5)  (endoplasmic reticulum)
   Genes: HGNC:8967

3. H5 mannosyltransferase, endoplasmic reticulum (H5MTer_U)
   dolichyl D-mannosyl phosphate + phosphoethanolaminyl-mannosyl-glucosylaminyl-acylphosphatidylinositol (H5) → dolichyl phosphate(2-) + 2 H+ + (mannosyl),(phosphoethanolaminyl)-mannosyl-glucosylaminyl-acylphosphatidylinositol (B)  (endoplasmic reticulum)

4. B mannosyltransferase, endoplasmic reticulum (BMTer_U)
   dolichyl D-mannosyl phosphate + (mannosyl),(phosphoethanolaminyl)-mannosyl-glucosylaminyl-acylphosphatidylinositol (B) → dolichyl phosphate(2-) + 2 H+ + (dimannosyl),(phosphoethanolaminyl)-mannosyl-glucosylaminyl-acylphosphatidylinositol (H6)  (endoplasmic reticulum)

5. H6 phosphoethanolaminyl transferase, endoplasmic reticulum (H6ET3er)
   (dimannosyl),(phosphoethanolaminyl)-mannosyl-glucosylaminyl-acylphosphatidylinositol (H6) + phosphatidylethanolamine → diglyceride + (phosphoethanolaminyl-dimannosyl),(phosphoethanolaminyl)-mannosyl-glucosaminyl-acylphosphatidylinositol (H7)  (endoplasmic reticulum)
   Genes: HGNC:23215 and HGNC:8962

6. H7 phosphoethanolaminyl transferase, endoplasmic reticulum (H7ET2er)
   (phosphoethanolaminyl-dimannosyl),(phosphoethanolaminyl)-mannosyl-glucosaminyl-acylphosphatidylinositol (H7) + phosphatidylethanolamine → diglyceride + {[PE-Man-],[PE-]Man},{PE-}Man-GlcN-acylPI  (endoplasmic reticulum)
   Genes: HGNC:25985 and HGNC:8962

7. H8 transamidase, endoplasmic reticulum (H8TAer)
   {[PE-Man-],[PE-]Man},{PE-}Man-GlcN-acylPI + acyl-GPI → {[(Prot-PE-Man),(PE)-Man],[PE]}-Man-GlcN-acylPI + glycophosphatidylinositol (GPI) signal sequence (C-terminal peptide)  (endoplasmic reticulum)
   Genes: HGNC:14937 and HGNC:14938 and HGNC:15791 and HGNC:4446 and HGNC:8965

8. glycophosphatidylinositol (GPI) deacylase, endoplasmic reticulum (GPIDAer)
   {[(Prot-PE-Man),(PE)-Man],[PE]}-Man-GlcN-acylPI + H2O → deacylated-glycophosphatidylinositol (GPI)-anchored protein + H+ + palmitate  (endoplasmic reticulum)
   Genes: HGNC:25712

9. H7 transamidase, endoplasmic reticulum (H7_TAer)
   (phosphoethanolaminyl-dimannosyl),(phosphoethanolaminyl)-mannosyl-glucosaminyl-acylphosphatidylinositol (H7) + acyl-GPI → (phosphoethanolaminyl-dimannosyl),(phosphoethanolaminyl)-mannosyl-glucosaminyl-acylphosphatidylinositol + glycophosphatidylinositol (GPI) signal sequence (C-terminal peptide)  (endoplasmic reticulum)
   Genes: HGNC:14937 and HGNC:14938 and HGNC:15791 and HGNC:4446 and HGNC:8965

10. glycophosphatidylinositol (GPI) deacylase, endoplasmic reticulum (GPIDA2er)
   (phosphoethanolaminyl-dimannosyl),(phosphoethanolaminyl)-mannosyl-glucosaminyl-acylphosphatidylinositol + H2O → deacylated-(phosphoethanolaminyl-dimannosyl),(phosphoethanolaminyl)-mannosyl-glucosaminyl-acylphosphatidylinositol + H+ + palmitate  (endoplasmic reticulum)
   Genes: HGNC:25712

11. H2 mannosyltransferase, endoplasmic reticulum (H2MTer_U)
   dolichyl D-mannosyl phosphate + mannosyl-glucosaminyl-acylphosphatidylinositiol (H2) → dolichyl phosphate(2-) + 2 H+ + dimannosyl-glucosaminyl-acylphosphatidylinositol (H3)  (endoplasmic reticulum)

12. H3 mannosyltransferase, endoplasmic reticulum (H3MTer_U)
   dolichyl D-mannosyl phosphate + dimannosyl-glucosaminyl-acylphosphatidylinositol (H3) → dolichyl phosphate(2-) + 2 H+ + trimannosyl-glucosaminyl-acylphosphatidylinositol (H4)  (endoplasmic reticulum)

13. H4 phosphoethanolaminyl transferase, endoplasmic reticulum (H4ET3er)
   trimannosyl-glucosaminyl-acylphosphatidylinositol (H4) + phosphatidylethanolamine → diglyceride + phosphoethanolaminyl-trimannosyl-glucosaminyl-acylphosphatidylinositol (H6)  (endoplasmic reticulum)
   Genes: HGNC:23215 and HGNC:8962

14. H6 phosphoethanolaminyl transferase, endoplasmic reticulum (H6_ET2er)
   phosphoethanolaminyl-trimannosyl-glucosaminyl-acylphosphatidylinositol (H6) + phosphatidylethanolamine → diglyceride + (phosphoethanolaminyl-mannosyl),(phosphoethanolaminyl)-dimannosyl-glucosaminyl-acylphosphatidylinositol (H7)  (endoplasmic reticulum)
   Genes: HGNC:25985 and HGNC:8962

15. H7 phosphoethanolaminyl transferase, endoplasmic reticulum (H7_ETer)
   (phosphoethanolaminyl-mannosyl),(phosphoethanolaminyl)-dimannosyl-glucosaminyl-acylphosphatidylinositol (H7) + phosphatidylethanolamine → diglyceride + {[PE-Man-],[PE-]Man},{PE-}Man-GlcN-acylPI  (endoplasmic reticulum)
   Genes: HGNC:8967

16. phosphatidylinositol N-acetylglucosaminyltransferase (PIACGT)
   1-phosphatidyl-1D-myo-inositol(1-) + UDP-N-acetyl-alpha-D-glucosamine(2-) → 6-(N-acetyl-alpha-D-glucosaminyl)-1-phosphatidyl-1D-myo-inositol(1-) + H+ + UDP(3-)  (cytoplasm)
   Genes: HGNC:14135 and HGNC:3006 and HGNC:3046 and HGNC:8957 and HGNC:8960 and HGNC:8964

17. N-acetylglucosaminylphosphatidylinositol deacetylase (ACGPID), EC 3.5.1.89
   6-(N-acetyl-alpha-D-glucosaminyl)-1-phosphatidyl-1D-myo-inositol(1-) + H2O → acetate + 6-(alpha-D-glucosaminyl)-1-phosphatidyl-1D-myo-inositol  (cytoplasm)
   Genes: HGNC:8966

18. glucosaminylphosphatidyl inositol acetyltransferase (GPIAT)
   6-(alpha-D-glucosaminyl)-1-phosphatidyl-1D-myo-inositol + palmitoyl-CoA(4-) → coenzyme A(4-) + N-acetyl-D-glucosaminylphosphatidylinositol  (cytoplasm)
   Genes: HGNC:23213

Genes: HGNC:8966, HGNC:23213, HGNC:25712, HGNC:8967, HGNC:23215, HGNC:8962, HGNC:25985, HGNC:14937, HGNC:14938, HGNC:15791, HGNC:4446, HGNC:8965, HGNC:14135, HGNC:3006, HGNC:3046, HGNC:8957, HGNC:8960, HGNC:8964